Phosphatidylinositol phosphate metabolism in Homo sapiens
Subsystem of blankName (saracardoso/Metabolic_Models), a genome-scale metabolic model of Homo sapiens. It holds 8 reactions and 9 genes.

1. Phosphatidylinositol-3,4-Bisphosphate 4-Phosphatase (MAR02782), EC 3.1.3.66
   H2O + phosphatidylinositol-4,5-bisphosphate -> 1-phosphatidyl-1D-myo-inositol-5-phosphate + Pi  (nucleus)
   Evidence: PMID 11756679, 7556092, 7567999, 9295334, 9356448 Closed in the default model.

2. Phosphatidylinositol-3,4,5-Trisphosphate 3-Phosphatase (MAR02784), EC 3.1.3.67
   1-phosphatidyl-1D-myo-inositol-5-phosphate + H2O -> PI pool + Pi  (nucleus)
   Evidence: PMID 7556092, 9367831 Closed in the default model.

3. Phospholipase D (MAR03779), EC 3.1.4.4
   H2O + PI pool -> H+ + inositol + phosphatidate-LD-PI pool  (cytosol)
   Genes: PLD2
   Evidence: PMID 3135804

4. Phospholipase D (MAR03786), EC 3.1.4.4
   H2O + PI pool -> H+ + inositol + phosphatidate-LD-PI pool  (endoplasmic reticulum)
   Genes: PLD1
   Evidence: PMID 3135804 Closed in the default model.

5. Phosphatidylinositol-3,4-Bisphosphate 4-Phosphatase (MAR02781), EC 3.1.3.66
   H2O + phosphatidylinositol-4,5-bisphosphate <-> Pi + 1-phosphatidyl-1D-myo-inositol-5-phosphate  (mitochondria)
   Genes: OXSM
   Evidence: PMID 11756679, 7556092, 7567999, 9295334, 9356448

6. 1-Phosphatidylinositol 4-Kinase (MAR03303), EC 2.7.1.67
   ATP + 1-phosphatidyl-1D-myo-inositol-5-phosphate -> ADP + H+ + phosphatidylinositol-4,5-bisphosphate  (mitochondria)
   Genes: PI4KB or PI4KA
   Evidence: PMID 10358929, 11493657, 7961848, 9211928

7. 1-Phosphatidylinositol-4-Phosphate 5-Kinase (MAR03004), EC 2.7.1.68
   ATP + phosphatidylinositol-3,5-bisphosphate -> ADP + H+ + phosphatidylinositol-3,4,5-trisphosphate  (endoplasmic reticulum)
   Genes: PIP4K2A or PIP4K2C or PIP4K2B
   Evidence: PMID 10231032, 10358929, 11493657, 9211928

8. Phosphatidylinositol-3,4,5-Trisphosphate 3-Phosphatase (MAR03776), EC 3.1.3.67
   H2O + phosphatidylinositol-3,4,5-trisphosphate <-> phosphatidylinositol-3,5-bisphosphate + Pi  (endoplasmic reticulum)
   Genes: TPTE2
   Evidence: PMID 7556092